536231.5.PATRIC.KEGGprot.bhi (csbl/cdifficile_diet_interactions): Cyanoamino acid metabolism
Organism: an organism or community that the file does not name
3 reactions and 19 genes.
The model file names no subsystems; reactions are grouped by the subsystem or pathway that their identifiers have in BiGG, VMH, KEGG or MetaCyc, so a group may be only a fragment of its pathway.
Gene identifiers with a prefix, such as rix:RO1_41110, appear to be sequence matches in KEGG and can belong to other species.

reaction | equation | compartment | EC | gene rule | PMID
rxn15343_c: (R)-Prunasin beta-D-glucohydrolase | H2O + (R)-Prunasin <-> Mandelonitrile + ALPHA-D-GLUCOSE | cytosol | 3.2.1.118 | rix:RO1_41110 or noa:BKM31_32915 or rim:ROI_06530 or rix:RO1_41410 or rix:RO1_24560 or rim:ROI_00400 or now:GBF35_11770 or pmq:PM3016_1357 or tle:Tlet_1036 or rix:RO1_10350 or rix:RO1_07100 or rix:RO1_26300 or rix:RO1_07090 or rix:RO1_07030 or ere:EUBREC_1044 or rim:ROI_00440 or rix:RO1_41100 or rix:RO1_18130 | -
rxn15387_c: amygdalin beta-glucosidase | (R)-Prunasin + ALPHA-D-GLUCOSE <-> (R)-Amygdalin + H2O | cytosol | 3.2.1.117 | rix:RO1_41110 or noa:BKM31_32915 or rim:ROI_06530 or rix:RO1_41410 or rix:RO1_24560 or rim:ROI_00400 or now:GBF35_11770 or pmq:PM3016_1357 or tle:Tlet_1036 or rix:RO1_10350 or rix:RO1_07100 or rix:RO1_26300 or rix:RO1_07090 or rix:RO1_07030 or ere:EUBREC_1044 or rim:ROI_00440 or rix:RO1_41100 or rix:RO1_18130 | -
rxn02791_c: (5-Glutamyl)-peptide:amino-acid 5-glutamyltransferase | L-3-Cyanoalanine + L-Glutamate <-> gamma-Glutamyl-beta-cyanoalanine + H2O | cytosol | 2.3.2.2 | roo:G5S37_31785 | -

Genes: rix:RO1_41110, noa:BKM31_32915, rim:ROI_06530, rix:RO1_41410, rix:RO1_24560, rim:ROI_00400, now:GBF35_11770, pmq:PM3016_1357, tle:Tlet_1036, rix:RO1_10350, rix:RO1_07100, rix:RO1_26300, rix:RO1_07090, rix:RO1_07030, ere:EUBREC_1044, rim:ROI_00440, rix:RO1_41100, rix:RO1_18130, roo:G5S37_31785